Pathway: Pentose phosphate pathway - Xanthomonas sp. SI
KEGG pathway xai00030
Organism: Xanthomonas sp. SI (Prokaryotes > Bacteria > other Gammaproteobacteria > Xanthomonas)
The steps and any description are KEGG's general ones. This genome's genes are matched to them by orthology.
Only part of this genome's gene assignments is listed here.
Class: Metabolism > Carbohydrate metabolism

## Pentose phosphate pathway (Pentose phosphate cycle) (module M00004, complete in this genome)
(1) beta-D-Glucose 6-phosphate => D-Glucono-1,5-lactone 6-phosphate. beta-D-Glucose 6-phosphate + NADP+ <=> D-Glucono-1,5-lactone 6-phosphate + NADPH + H+ (R02736, EC 1.1.1.363, 1.1.1.49). Catalysed by glucose-6-phosphate 1-dehydrogenase: HEP75_01994, HEP75_04135. Alternatively: beta-D-Glucose 6-phosphate + NAD+ <=> D-Glucono-1,5-lactone 6-phosphate + NADH + H+ (R10907, EC 1.1.1.363). Catalysed by glucose-6-phosphate 1-dehydrogenase: HEP75_01994, HEP75_04135.
(2) D-Glucono-1,5-lactone 6-phosphate => 6-Phospho-D-gluconate. D-Glucono-1,5-lactone 6-phosphate + H2O <=> 6-Phospho-D-gluconate (R02035, EC 3.1.1.31). Catalysed by 6-phosphogluconolactonase: HEP75_01992.
(3) 6-Phospho-D-gluconate => D-Ribulose 5-phosphate. 6-Phospho-D-gluconate + NADP+ <=> D-Ribulose 5-phosphate + CO2 + NADPH + H+ (R01528, EC 1.1.1.44). Catalysed by 6-phosphogluconate dehydrogenase: HEP75_03426. Alternatively: 6-Phospho-D-gluconate + NAD+ <=> D-Ribulose 5-phosphate + CO2 + NADH + H+ (R10221, EC 1.1.1.343). Catalysed by 6-phosphogluconate dehydrogenase: HEP75_03426.
(4) D-Ribulose 5-phosphate <=> D-Xylulose 5-phosphate (R01529, EC 5.1.3.1). Catalysed by ribulose-phosphate 3-epimerase: HEP75_03898.
(5) From the product of step 3: D-Ribulose 5-phosphate <=> D-Ribose 5-phosphate. D-Ribose 5-phosphate <=> D-Ribulose 5-phosphate (R01056, EC 5.3.1.6). Catalysed by ribose 5-phosphate isomerase A: rpiA (HEP75_00901); ribose 5-phosphate isomerase B: HEP75_00093.
(6) D-Ribose 5-phosphate + D-Xylulose 5-phosphate <=> Sedoheptulose 7-phosphate + D-Glyceraldehyde 3-phosphate. Sedoheptulose 7-phosphate + D-Glyceraldehyde 3-phosphate <=> D-Ribose 5-phosphate + D-Xylulose 5-phosphate (R01641, EC 2.2.1.1). Catalysed by transketolase: tktA (HEP75_00942).
(7) Sedoheptulose 7-phosphate + D-Glyceraldehyde 3-phosphate <=> D-Erythrose 4-phosphate + D-Fructose 6-phosphate (R08575, EC 2.2.1.2). Catalysed by transaldolase: HEP75_03347.
(8) D-Erythrose 4-phosphate + D-Xylulose 5-phosphate <=> D-Fructose 6-phosphate + D-Glyceraldehyde 3-phosphate. D-Fructose 6-phosphate + D-Glyceraldehyde 3-phosphate <=> D-Erythrose 4-phosphate + D-Xylulose 5-phosphate (R01067, EC 2.2.1.1). Catalysed by transketolase: tktA.
(9) D-Fructose 6-phosphate <=> alpha-D-Glucose 6-phosphate. alpha-D-Glucose 6-phosphate <=> D-Fructose 6-phosphate (R13199, EC 5.3.1.9). Catalysed by glucose-6-phosphate isomerase: HEP75_02175.
(10) alpha-D-Glucose 6-phosphate <=> beta-D-Glucose 6-phosphate (R02739, EC 5.3.1.9). Catalysed by glucose-6-phosphate isomerase: HEP75_02175.

## Entner-Doudoroff pathway, glucose-6P => glyceraldehyde-3P + pyruvate (module M00008, complete in this genome)
(1) beta-D-Glucose 6-phosphate => D-Glucono-1,5-lactone 6-phosphate. Reaction R02736 (HEP75_01994, HEP75_04135), as in step 1 of module M00004.
(2) D-Glucono-1,5-lactone 6-phosphate => 6-Phospho-D-gluconate. Reaction R02035 (HEP75_01992), as in step 2 of module M00004.
(3) 6-Phospho-D-gluconate => 2-Dehydro-3-deoxy-6-phospho-D-gluconate. 6-Phospho-D-gluconate <=> 2-Dehydro-3-deoxy-6-phospho-D-gluconate + H2O (R02036, EC 4.2.1.12). Catalysed by phosphogluconate dehydratase: HEP75_01991.
(4) 2-Dehydro-3-deoxy-6-phospho-D-gluconate <=> D-Glyceraldehyde 3-phosphate + Pyruvate (R05605, EC 4.1.2.14). Catalysed by 2-dehydro-3-deoxyphosphogluconate aldolase / (4S)-4-hydroxy-2-oxoglutarate aldolase: HEP75_01990.

## Further reactions
* D-Fructose 6-phosphate => D-Fructose 1,6-bisphosphate. ATP + D-Fructose 6-phosphate <=> ADP + D-Fructose 1,6-bisphosphate (R00756, EC 2.7.1.11). Catalysed by ATP-dependent phosphofructokinase / diphosphate-dependent phosphofructokinase: HEP75_00875.
* D-Fructose 1,6-bisphosphate <=> D-Glyceraldehyde 3-phosphate. D-Fructose 1,6-bisphosphate <=> Glycerone phosphate + D-Glyceraldehyde 3-phosphate (R01068, EC 4.1.2.13). Catalysed by fructose-bisphosphate aldolase, class I: HEP75_00987.
* D-Ribose 5-phosphate <=> 5-Phospho-alpha-D-ribose 1-diphosphate. ATP + D-Ribose 5-phosphate <=> AMP + 5-Phospho-alpha-D-ribose 1-diphosphate (R01049, EC 2.7.6.1). Catalysed by ribose-phosphate pyrophosphokinase: prsA (HEP75_03301).
* 2-Dehydro-3-deoxy-D-gluconate => 2-Dehydro-3-deoxy-6-phospho-D-gluconate. ATP + 2-Dehydro-3-deoxy-D-gluconate <=> ADP + 2-Dehydro-3-deoxy-6-phospho-D-gluconate (R01541, EC 2.7.1.45). Catalysed by 2-dehydro-3-deoxygluconokinase: HEP75_00049.
* D-Fructose 6-phosphate <=> D-Fructose 1,6-bisphosphate. Diphosphate + D-Fructose 6-phosphate <=> Orthophosphate + D-Fructose 1,6-bisphosphate (R00764, EC 2.7.1.90). Catalysed by ATP-dependent phosphofructokinase / diphosphate-dependent phosphofructokinase: HEP75_00875.
* D-Fructose 1,6-bisphosphate => D-Fructose 6-phosphate. D-Fructose 1,6-bisphosphate + H2O <=> D-Fructose 6-phosphate + Orthophosphate (R00762, EC 3.1.3.11). Catalysed by fructose-1,6-bisphosphatase I: cbbFC (HEP75_00025).
* alpha-D-Glucose 6-phosphate <=> beta-D-Fructose 6-phosphate (R02740, EC 5.3.1.9). Catalysed by glucose-6-phosphate isomerase: HEP75_02175.
* D-Gluconic acid => 6-Phospho-D-gluconate. ATP + D-Gluconic acid <=> ADP + 6-Phospho-D-gluconate (R01737, EC 2.7.1.12). Catalysed by gluconokinase: HEP75_04252.
* D-Gluconic acid <=> 2-Keto-D-gluconic acid. D-Gluconic acid + NADP+ <=> 2-Keto-D-gluconic acid + NADPH + H+ (R01739, EC 1.1.1.215). Catalysed by glyoxylate/hydroxypyruvate/2-ketogluconate reductase: HEP75_02719.
* D-Glucono-1,5-lactone => D-Gluconic acid. D-Glucono-1,5-lactone + H2O <=> D-Gluconic acid (R01519, EC 3.1.1.17). Catalysed by gluconolactonase: HEP75_04289.
* D-Ribose <=> D-Ribose 5-phosphate. ATP + D-Ribose <=> ADP + D-Ribose 5-phosphate (R01051, EC 2.7.1.15). Catalysed by ribokinase: kdgK (HEP75_00491), HEP75_03406.
* alpha-D-Ribose 1-phosphate <=> D-Ribose 5-phosphate (R01057, EC 5.4.2.2). Catalysed by phosphomannomutase / phosphoglucomutase: HEP75_00466, xanA (HEP75_03593).
* Deoxyribose <=> 2-Deoxy-D-ribose 5-phosphate. 2-Deoxy-D-ribose 5-phosphate + ADP <=> Deoxyribose + ATP (R02750, EC 2.7.1.15). Catalysed by ribokinase: kdgK, HEP75_03406.
* D-Glucose => D-Glucono-1,5-lactone. D-Glucose + Ubiquinone <=> D-Glucono-1,5-lactone + Ubiquinol (R06620, EC 1.1.5.2). Catalysed by quinoprotein glucose dehydrogenase: HEP75_01071, HEP75_01085, gcd (HEP75_02574).

## Modules complete in this genome
* Glucuronate degradation, glucuronate => pyruvate + glyceraldehyde-3P (M00061)
* Pentose phosphate pathway (Pentose phosphate cycle) (M00004)
* PRPP biosynthesis, ribose-5P => PRPP (M00005)
* Pentose phosphate pathway, oxidative phase, glucose-6P => ribulose-5P (M00006)
* Pentose phosphate pathway, non-oxidative phase, fructose-6P => ribose-5P (M00007)
* Entner-Doudoroff pathway, glucose-6P => glyceraldehyde-3P + pyruvate (M00008)
